De Novo Triacylglycerol Biosynthesis TG(14:1(9Z)/22:2(13Z,16Z)/22:5(4Z,7Z,10Z,13Z,16Z)) (SMP0073467, PW074483)

Organism: Bos taurus
Category: Metabolic

Summary
A triglyceride (TG, triacylglycerol, TAG, or triacylglyceride) is an ester derived from glycerol and three fatty acids. Triglycerides are the main constituents of body fat in humans and other animals, as well as vegetable fat. They are also present in the blood to enable the bidirectional transference of adipose fat and blood glucose from the liver, and are a major component of human skin oils (Wikipedia). De novo biosynthesis of triglycerides is also known as the phosphatidic acid pathway, and it is mainly associated with the liver and adipose tissue. All membrane-localized enzymes are coloured dark green in the image. First, dihydroxyacetone phosphate (or glycerone phosphate) from glycolysis is used by the cytosolic enzyme glycerol-3-phosphate dehydrogenase [NAD(+)] to synthesize sn-glycerol 3-phosphate. Second, the mitochondrial outer membrane enzyme glycerol-3-phosphate acyltransferase esterifies an acyl-group to the sn-1 position of sn-glycerol 3-phosphate to form 1-acyl-sn-glycerol 3-phosphate (lysophosphatidic acid or LPA). The next three steps are localized to the endoplasmic reticulum membrane. The enzyme 1-acyl-sn-glycerol-3-phosphate acyltransferase converts LPA into phosphatidic acid (1,2-diacyl-sn-glycerol 3-phosphate) by esterifying an acyl-group to the sn-2 position of the glycerol backbone. Next, magnesium-dependent phosphatidate phosphatase catalyzes the conversion of phosphatidic acid into diacylglycerol. Last, the enzyme diacylglycerol O-acyltransferase synthesizes triacylglycerol from diacylglycerol and a fatty acyl-CoA.

Reactions and transport
1. NADH + Dihydroxyacetone phosphate + Hydrogen Ion => NAD + Glycerol 3-phosphate; catalyst: Glycerol-3-phosphate dehydrogenase [NAD(+)], cytoplasmic (GPD1)
2. Myristoleoyl-CoA + Glycerol 3-phosphate => Coenzyme A + LPA(14:1(9Z)/0:0); catalyst: Dihydroxyacetone phosphate acyltransferase (GNPAT)
3. Transport: LPA(14:1(9Z)/0:0) [Mitochondrial Outer Membrane] => LPA(14:1(9Z)/0:0) [Endoplasmic Reticulum Membrane]
4. LPA(14:1(9Z)/0:0) + Docosadienoyl-CoA => Coenzyme A + PA(14:1(9Z)/22:2(13Z,16Z)); catalyst: 1-acyl-sn-glycerol-3-phosphate acyltransferase alpha (AGPAT1)
5. PA(14:1(9Z)/22:2(13Z,16Z)) + Water => DG(14:1(9Z)/22:2(13Z,16Z)/0:0) + Phosphate; catalyst: Lipin 1 (LPIN1)
6. Osbondoyl-CoA + DG(14:1(9Z)/22:2(13Z,16Z)/0:0) => Coenzyme A + TG(14:1(9Z)/22:2(13Z,16Z)/22:5(4Z,7Z,10Z,13Z,16Z)); catalyst: Diacylglycerol O-acyltransferase 1 (DGAT1)

Linked pathways
Glycolysis via Dihydroxyacetone phosphate

Proteins
Glycerol-3-phosphate dehydrogenase [NAD(+)], cytoplasmic (GPD1, Q5EA88); Dihydroxyacetone phosphate acyltransferase (GNPAT, A4IF87); Lipin 1 (LPIN1, E1BPE8); Diacylglycerol O-acyltransferase 1 (DGAT1, Q8MK44); 1-acyl-sn-glycerol-3-phosphate acyltransferase alpha (AGPAT1, Q95JH2)

Metabolites
Coenzyme A; DG(14:1(9Z)/22:2(13Z,16Z)/0:0); Dihydroxyacetone phosphate; Docosadienoyl-CoA; Glycerol 3-phosphate; Hydrogen Ion; LPA(14:1(9Z)/0:0); Myristoleoyl-CoA; NAD; NADH; Osbondoyl-CoA; PA(14:1(9Z)/22:2(13Z,16Z)); Phosphate; TG(14:1(9Z)/22:2(13Z,16Z)/22:5(4Z,7Z,10Z,13Z,16Z)); Water